Path2Models BMID000000142112: Arginine and proline metabolism
Organism: Geitlerinema sp. PCC 7407
39 reactions and 29 genes.
The model assigns no subsystems; reactions are grouped by the KEGG pathway of their KEGG reaction, so a group may be only a fragment of its pathway. Arrows are two-way because the pipeline did not curate directions.

reaction | equation | compartment | EC | gene rule | PMID
2-(Nomega-L-arginino)succinate arginine-lyase (fumarate-forming) | L-argininium(1+) + fumarate(2-) ⇌ (N(omega)-L-arginino)succinate(1-) | intracellular | 4.3.2.1 | GEI7407_3495 | -
L-Citrulline:L-aspartate ligase (AMP-forming) | H(+) + diphosphate(3-) + AMP + (N(omega)-L-arginino)succinate(1-) ⇌ L-citrulline zwitterion + ATP + L-aspartate(1-) | intracellular | 6.3.4.5 | GEI7407_2510 | -
Carbamoyl-phosphate:L-ornithine carbamoyltransferase | H(+) + L-citrulline zwitterion + phosphate ⇌ L-ornithinium(1+) + carbamoyl phosphate(2-) | intracellular | 2.1.3.3 | GEI7407_3129 | -
N2-Acetyl-L-ornithine:L-glutamate N-acetyltransferase | L-ornithinium(1+) + N-acetyl-L-glutamate(2-) ⇌ N(2)-acetyl-L-ornithine zwitterion + L-glutamate | intracellular | 2.3.1.35 | GEI7407_3528 | -
N2-Acetyl-L-ornithine amidohydrolase | H2O + N(2)-acetyl-L-ornithine zwitterion ⇌ L-ornithinium(1+) + acetate | intracellular | 3.5.1.14, 3.5.1.16 | GEI7407_3528 | -
L-Glutamate:NADP+ oxidoreductase (deaminating) | H2O + NADP(+) + L-glutamate ⇌ H(+) + NH4(+) + 2-oxoglutarate + NADPH | intracellular | 1.4.1.13, 1.4.1.2, 1.4.1.3, 1.4.1.4 | GEI7407_3679 or GEI7407_3704 | -
L-erythro-4-hydroxyglutamate:2-oxoglutarate aminotransferase | 2-oxoglutarate + 4-hydroxy-L-glutamate(1-) ⇌ L-glutamate + D-4-hydroxy-2-oxoglutarate | intracellular | 2.6.1.1, 2.6.1.23 | GEI7407_3704 | -
D-4-Hydroxy-2-oxoglutarate glyoxylate-lyase | pyruvate + glyoxylate ⇌ D-4-hydroxy-2-oxoglutarate | intracellular | 4.1.1.3, 4.1.2.14, 4.1.3.16 | GEI7407_3016 | -
D-Aspartate:2-oxoglutarate aminotransferase | 4-hydroxy-L-glutamate(1-) + oxaloacetate ⇌ D-4-hydroxy-2-oxoglutarate + D-aspartate(1-) | intracellular | 2.6.1.21 | GEI7407_3704 | -
L-Glutamate:ammonia ligase (ADP-forming) | H(+) + L-glutamine zwitterion + ADP + phosphate ⇌ NH4(+) + ATP + L-glutamate | intracellular | 6.3.1.2 | GEI7407_1575 | -
(S)-1-pyrroline-5-carboxylate:NAD+ oxidoreductase | 2 H2O + (S)-1-pyrroline-5-carboxylate + NAD(+) ⇌ H(+) + NADH(2-) + L-glutamate | intracellular | 1.5.1.-, 1.5.1.12 | GEI7407_3561 | -
(S)-1-pyrroline-5-carboxylate:NADP+ oxidoreductase | 2 H2O + (S)-1-pyrroline-5-carboxylate + NADP(+) ⇌ H(+) + NADPH + L-glutamate | intracellular | 1.5.1.12 | GEI7407_3561 | -
acetyl-CoA:L-glutamate N-acetyltransferase | H(+) + CoA + N-acetyl-L-glutamate(2-) ⇌ acetyl-CoA(4-) + L-glutamate | intracellular | 2.1.4.1, 2.3.1.1 | GEI7407_3528 | -
L-Glutamate 5-semialdehyde:NAD+ oxidoreductase | H2O + L-glutamic 5-semialdehyde zwitterion + NAD(+) ⇌ 2 H(+) + NADH(2-) + L-glutamate | intracellular | 1.5.1.12 | GEI7407_3561 | -
ATP:L-glutamate 5-phosphotransferase | ATP + L-glutamate ⇌ L-gamma-glutamyl phosphate(2-) + ADP | intracellular | 2.7.2.11 | GEI7407_3650 | -
L-glutamate-5-semialdehyde:NADP+ 5-oxidoreductase (phosphorylating) | H(+) + L-gamma-glutamyl phosphate(2-) + NADPH ⇌ L-glutamic 5-semialdehyde zwitterion + NADP(+) + phosphate | intracellular | 1.2.1.41 | GEI7407_0447 or GEI7407_1647 | -
N-acetyl-L-glutamate-5-semialdehyde:NADP+ 5-oxidoreductase (phosphrylating) | H(+) + N-acetyl-L-gamma-glutamyl phosphate(3-) + NADPH ⇌ 2-acetamido-5-oxopentanoate + NADP(+) + phosphate | intracellular | 1.2.1.38 | GEI7407_0878 | -
L-Proline:NADP+ 5-oxidoreductase | 2 H(+) + (S)-1-pyrroline-5-carboxylate + NADPH ⇌ L-proline + NADP(+) | intracellular | 1.5.1.2 | GEI7407_0937 or GEI7407_3561 | -
trans-4-Hydroxy-L-proline:NADP+ 5-oxidoreductase | H(+) + H(+) + NADPH + 1-pyrroline-3-hydroxy-5-carboxylate ⇌ NADP(+) + trans-4-hydroxy-L-proline zwitterion | intracellular | 1.5.1.12, 1.5.1.2 | GEI7407_0937 | -
trans-4-Hydroxy-L-proline:NAD+ 5-oxidoreductase | H(+) + H(+) + NADH(2-) + 1-pyrroline-3-hydroxy-5-carboxylate ⇌ NAD(+) + trans-4-hydroxy-L-proline zwitterion | intracellular | 1.5.1.12, 1.5.1.2 | GEI7407_0937 | -
trans-4-Hydroxy-L-proline:(acceptor) oxidoreductase | H(+) + FADH2 + 1-pyrroline-3-hydroxy-5-carboxylate ⇌ trans-4-hydroxy-L-proline zwitterion + FAD | intracellular | 1.5.-.-, 1.5.1.12, 1.5.99.8 | GEI7407_0937 | -
L-Proline:NAD+ 5-oxidoreductase | H(+) + H(+) + NADH(2-) + (S)-1-pyrroline-5-carboxylate ⇌ L-proline + NAD(+) | intracellular | 1.5.1.2, 1.5.99.8 | GEI7407_0937 or GEI7407_3561 | -
L-1-Pyrroline-3-hydroxy-5-carboxylate:NAD+ oxidoreductase | 2 H2O + NAD(+) + 1-pyrroline-3-hydroxy-5-carboxylate ⇌ H(+) + NADH(2-) + 4-hydroxy-L-glutamate(1-) | intracellular | 1.5.1.-, 1.5.1.12 | GEI7407_3561 | -
L-1-Pyrroline-3-hydroxy-5-carboxylate:NADP+ oxidoreductase | 2 H2O + NADP(+) + 1-pyrroline-3-hydroxy-5-carboxylate ⇌ H(+) + 4-hydroxy-L-glutamate(1-) + NADPH | intracellular | 1.5.1.12 | GEI7407_3561 | -
L-erythro-4-Hydroxyglutamate:NAD+ oxidoreductase | H2O + L-4-hydroxyglutamate semialdehyde + NAD(+) ⇌ 2 H(+) + NADH(2-) + 4-hydroxy-L-glutamate(1-) | intracellular | 1.5.1.12, 1.5.99.8 | GEI7407_3561 | -
L-glutamate:NAD+ oxidoreductase (deaminating) | H2O + NAD(+) + L-glutamate ⇌ H(+) + NADH(2-) + NH4(+) + 2-oxoglutarate | intracellular | 1.4.1.2, 1.4.1.3, 1.4.1.4 | GEI7407_3679 or GEI7407_3704 | -
Urea amidohydrolase | 2 H(+) + urea + H2O ⇌ CO(2) + 2 NH4(+) | intracellular | 3.5.1.5 | GEI7407_2697 or GEI7407_2698 or GEI7407_2699 | -
S-adenosyl-L-methionine carboxy-lyase [(5-deoxy-5-adenosyl)(3-aminopropyl)methylsulfonium-forming] | H(+) + S-adenosyl-L-methionine ⇌ CO(2) + S-adenosylmethioninaminium | intracellular | 4.1.1.50 | GEI7407_1680 | -
S-adenosylmethioninamine:putrescine 3-aminopropyltransferase | H(+) + spermidine(3+) + 5'-S-methyl-5'-thioadenosine ⇌ putrescine + S-adenosylmethioninaminium | intracellular | 2.5.1.16 | GEI7407_0893 or GEI7407_1681 | -
S-adenosylmethioninamine:spermidine 3-aminopropyltransferase | H(+) + 5'-S-methyl-5'-thioadenosine + spermine(4+) ⇌ spermidine(3+) + S-adenosylmethioninaminium | intracellular | 2.5.1.16, 2.5.1.22 | GEI7407_0893 or GEI7407_1681 | -
Agmatine amidinohydrolase | H2O + agmatinium(2+) ⇌ urea + putrescine | intracellular | 3.5.3.11 | GEI7407_2328 or GEI7407_3461 | -
L-arginine carboxy-lyase (agmatine-forming) | H(+) + L-argininium(1+) ⇌ CO(2) + agmatinium(2+) | intracellular | 4.1.1.19 | GEI7407_3011 | -
4-Guanidinobutanamide amidohydrolase | H2O + 4-guanidiniumylbutanamide(1+) ⇌ 4-guanidinobutanoic acid zwitterion + NH4(+) | intracellular | 3.5.1.4 | GEI7407_1337 | -
N-Acetylputrescine:oxygen oxidoreductase(deaminating)(flavin-containing) | H(+) + NH4(+) + 4-acetamidobutanal + hydrogen peroxide ⇌ H(+) + N-acetylputrescinium + H2O + dioxygen | intracellular | 1.4.3.4 | GEI7407_3200 | -
L-Glutamine amidohydrolase | H2O + L-glutamine zwitterion ⇌ NH4(+) + L-glutamate | intracellular | 1.4.1.13, 1.4.7.1, 3.5.1.2, 3.5.1.38, 4.3.3.6, 6.3.5.4, 6.3.5.5 | GEI7407_1575 | -
L-proline:(acceptor) oxidoreductase | H(+) + AH2 + (S)-1-pyrroline-5-carboxylate ⇌ L-proline + an oxidized electron acceptor | intracellular | 1.5.99.8 | GEI7407_3561 or GEI7407_0937 | -
R00135 | H2O + a peptide ⇌ L-proline + a peptide | intracellular | 3.4.11.5 | GEI7407_0982 | -
ATP:N-acetyl-L-glutamate 5-phosphotransferase | ATP + N-acetyl-L-glutamate(2-) ⇌ N-acetyl-L-gamma-glutamyl phosphate(3-) + ADP | intracellular | 2.7.2.8 | GEI7407_3269 | -
Creatinine amidohydrolase | creatinine + H2O ⇌ creatine zwitterion | intracellular | 3.5.2.10 | GEI7407_0662 or GEI7407_2403 | -